Generated by homology with MetaCyc database (JunGeng/Microbiota-D3): coenzyme A biosynthesis I (prokaryotic)
Organism: Coprobacillus cateniformis
4 reactions and 3 genes.

- (R)-4'-phosphopantothenate + CTP + L-cysteine => CMP + diphosphate + H+ + (R)-4'-phosphopantothenoyl-L-cysteine in the system. phosphopantothenoylcysteine synthetase (EC 6.3.2.5), encoded by coaBC [WP_017143767.1]. Rhea 25157; KEGG R04231.
- H+ + (R)-4'-phosphopantothenoyl-L-cysteine => CO2 + 4'-phosphopantetheine in the system. phosphopantothenoylcysteine decarboxylase;4'-phosphopantothenoylcysteine decarboxylase (EC 4.1.1.36), encoded by coaBC [WP_017143767.1]. Rhea 16794; KEGG R03269.
- ATP + 4'-phosphopantetheine + H+ => 3'-dephospho-CoA + diphosphate in the system. 4'-phosphopantetheine adenylyltransferase;pantetheine-phosphate adenylyltransferase;4'-phosphopantotheine adenylyltransferase (EC 2.7.7.3), encoded by WP_054688654.1. Rhea 19802; KEGG R03035.
- ATP + 3'-dephospho-CoA => ADP + coenzyme A + H+ in the system. dephospho-CoA kinase (EC 2.7.1.24), encoded by coaE [WP_008788241.1]. Rhea 18246; KEGG R00130.